CP070982 (sDiegoMart/coralme): Membrane Lipid Metabolism
Organism: an organism or community that the file does not name
40 reactions and 20 genes.
The model file names no subsystems; reactions are grouped by the subsystem or pathway that their identifiers have in BiGG, VMH, KEGG or MetaCyc, so a group may be only a fragment of its pathway.

- FAD + Hexanoyl-CoA (n-C6:0CoA) <-> FADH2 + Trans-Hex-2-enoyl-CoA in the cytosol. Acyl-CoA dehydrogenase (hexanoyl-CoA) (EC 1.3.99.3, 1.3.8.1, 1.3.99.-), encoded by G_PA14_31540 or G_PA14_27730 or G_PA14_66350. MetaNetX MNXR95303.
- (S)-3-Hydroxyhexanoyl-CoA <-> H2O + Trans-Hex-2-enoyl-CoA in the cytosol. 3-hydroxyacyl-CoA dehydratase (3-hydroxyhexanoyl-CoA) (EC 4.2.1.17, 4.2.1.74, 1.1.1.35, 5.1.2.3, 5.3.3.8), encoded by G_PA14_25080 or G_PA14_41950. Rhea 30547, 30548; KEGG R04749; MetaNetX MNXR97886.
- FAD + Octanoyl-CoA (n-C8:0CoA) <-> FADH2 + Trans-Oct-2-enoyl-CoA in the cytosol. Acyl-CoA dehydrogenase (octanoyl-CoA) (EC 1.3.3.6, 1.3.8.7, 1.3.8.8, 1.3.99.-, 1.3.99.3), encoded by G_PA14_27730. Rhea 30943, 30944; KEGG R03777; MetaNetX MNXR95304.
- (S)-3-Hydroxyoctanoyl-CoA <-> H2O + Trans-Oct-2-enoyl-CoA in the cytosol. 3-hydroxyacyl-CoA dehydratase (3-hydroxyoctanoyl-CoA) (EC 4.2.1.17, 4.2.1.74, 1.1.1.35, 5.1.2.3, 5.3.3.8), encoded by G_PA14_25080 or G_PA14_41950. Rhea 31199, 31200; KEGG R04746; MetaNetX MNXR97888.
- FAD + Dodecanoyl-CoA (n-C12:0CoA) -> FADH2 + Trans-Dodec-2-enoyl-CoA in the cytosol. Acyl-CoA dehydrogenase (dodecanoyl-CoA) (EC 1.3.3.6, 1.3.8.7, 1.3.8.8, 1.3.99.-, 1.3.99.3), encoded by G_PA14_27730 or G_PA14_31580. Rhea 31039, 31040; KEGG R03857; MetaNetX MNXR95299.
- (S)-3-Hydroxydodecanoyl-CoA <-> H2O + Trans-Dodec-2-enoyl-CoA in the cytosol. 3-hydroxyacyl-CoA dehydratase (3-hydroxydodecanoyl-CoA) (EC 4.2.1.17, 4.2.1.74, 1.1.1.35, 5.1.2.3, 5.3.3.8), encoded by G_PA14_25080 or G_PA14_41950. Rhea 31075, 31076; KEGG R04170; MetaNetX MNXR97890.
- FAD + Tetradecanoyl-CoA (n-C14:0CoA) <-> FADH2 + Trans-Tetradec-2-enoyl-CoA in the cytosol. Acyl-CoA dehydrogenase (tetradecanoyl-CoA) (EC 1.3.3.6, 1.3.8.7, 1.3.8.8, 1.3.8.9, 1.3.99.-, 1.3.99.3), encoded by G_PA14_27730 or G_PA14_31580. Rhea 28358, 28359; KEGG R03990; MetaNetX MNXR95300.
- Tetradecenoyl-CoA (n-C14:1CoA) <-> Trans-Tetradec-2-enoyl-CoA in the cytosol. 3-cis-2-trans-enoyl-CoA isomerase (EC 5.3.3.8, 1.1.1.35, 4.2.1.17, 5.1.2.3), encoded by G_PA14_25080. MetaNetX MNXR96940.
- (S)-3-Hydroxytetradecanoyl-CoA <-> H2O + Trans-Tetradec-2-enoyl-CoA in the cytosol. 3-hydroxyacyl-CoA dehydratase (3-hydroxytetradecanoyl-CoA) (EC 4.2.1.17, 4.2.1.74, 1.1.1.35, 5.1.2.3, 5.3.3.8), encoded by G_PA14_25080 or G_PA14_41950. Rhea 31171, 31172; KEGG R04740; MetaNetX MNXR97891.
- FAD + Stearoyl-CoA (n-C18:0CoA) <-> FADH2 + Trans-Octadec-2-enoyl-CoA in the cytosol. Acyl-CoA dehydrogenase (octadecanoyl-CoA) (EC 1.3.99.-), encoded by G_PA14_27730 or G_PA14_06600. Rhea 40843, 40844; MetaNetX MNXR95317.
- Octadecenoyl-CoA (n-C18:1CoA) <-> Trans-Octadec-2-enoyl-CoA in the cytosol. 3-cis-2-trans-enoyl-CoA isomerase (EC 5.3.3.8, 1.1.1.35, 4.2.1.17, 5.1.2.3), encoded by G_PA14_25080. MetaNetX MNXR96942.
- (S)-3-Hydroxyoctadecanoyl-CoA <-> H2O + Trans-Octadec-2-enoyl-CoA in the cytosol. 3-hydroxyacyl-CoA dehydratase (3-hydroxyoctadecanoyl-CoA) (EC 4.2.1.134, 4.2.1.17, 1.1.1.35, 5.1.2.3, 5.3.3.8), encoded by G_PA14_25080 or G_PA14_41950. MetaNetX MNXR97893.
- Hexadecenoyl-CoA (n-C16:1CoA) <-> Trans-Hexadec-2-enoyl-CoA in the cytosol. 3-cis-2-trans-enoyl-CoA isomerase (EC 5.3.3.8, 1.1.1.35, 4.2.1.17, 5.1.2.3), encoded by G_PA14_25080. MetaNetX MNXR96941.
- Palmitoyl-CoA (n-C16:0CoA) + FAD <-> FADH2 + Trans-Hexadec-2-enoyl-CoA in the cytosol. Acyl-CoA dehydrogenase (hexadecanoyl-CoA) (EC 1.3.3.6, 1.3.8.7, 1.3.8.8, 1.3.8.9, 1.3.99.-, 1.3.99.3), encoded by G_PA14_27730 or G_PA14_06600. Rhea 30747, 30748; KEGG R01279; MetaNetX MNXR95301.
- (S)-3-Hydroxyhexadecanoyl-CoA <-> H2O + Trans-Hexadec-2-enoyl-CoA in the cytosol. 3-hydroxyacyl-CoA dehydratase (3-hydroxyhexadecanoyl-CoA) (EC 4.2.1.17, 4.2.1.74, 1.1.1.35, 5.1.2.3, 5.3.3.8), encoded by G_PA14_25080 or G_PA14_41950. Rhea 31163, 31164; KEGG R04738; MetaNetX MNXR97892.
- (S)-3-Hydroxybutanoyl-CoA <-> H2O + Crotonoyl-CoA in the cytosol. 3-hydroxyacyl-CoA dehydratase (3-hydroxybutanoyl-CoA) (EC 4.2.1.150, 4.2.1.17, 4.2.1.55, 1.1.1.35, 5.1.2.3, 5.3.3.8), encoded by G_PA14_25080 or G_PA14_41950. Rhea 26558, 26559; KEGG R03026; MetaNetX MNXR97883.
- FAD + Butanoyl-CoA <-> FADH2 + Crotonoyl-CoA in the cytosol. Acyl-CoA dehydrogenase (butanoyl-CoA) (EC 1.3.3.6, 1.3.8.1, 1.3.8.7, 1.3.99.-, 1.3.99.3), encoded by G_PA14_27730 or G_PA14_31540 or G_PA14_66350. Rhea 24004, 24005; KEGG R01175; MetaNetX MNXR95302.
- (S)-3-Hydroxydecanoyl-CoA <-> H2O + Trans-Dec-2-enoyl-CoA in the cytosol. 3-hydroxyacyl-CoA dehydratase (3-hydroxydecanoyl-CoA) (EC 4.2.1.17, 4.2.1.74, 1.1.1.35, 5.1.2.3, 5.3.3.8), encoded by G_PA14_25080 or G_PA14_41950. Rhea 31191, 31192; KEGG R04744; MetaNetX MNXR97889.
- FAD + Decanoyl-CoA (n-C10:0CoA) <-> FADH2 + Trans-Dec-2-enoyl-CoA in the cytosol. Acyl-CoA dehydrogenase (decanoyl-CoA) (EC 1.3.99.3, 1.3.8.7, 1.3.99.-), encoded by G_PA14_27730 or G_PA14_31580. MetaNetX MNXR95298.
- NAD+ + (S)-3-Hydroxyoctadecanoyl-CoA -> H+ + NADH + 3-Oxooctadecanoyl-CoA in the cytosol. 3-hydroxyacyl-CoA dehydrogenase (3-oxooctadecanoyl-CoA) (EC 1.1.1.35, 4.2.1.17, 5.1.2.3, 5.3.3.8), encoded by G_PA14_25080. MetaNetX MNXR100549.
- CoA + 3-Oxooctadecanoyl-CoA <-> Palmitoyl-CoA (n-C16:0CoA) + Acetyl-CoA in the cytosol. Acetyl-CoA acyltransferase (hexadecanoyl-CoA), (r) (EC 2.3.1.16), encoded by G_PA14_25090. Rhea 35279, 35280; MetaNetX MNXR95204.
- 2 Acetyl-CoA <-> CoA + Acetoacetyl-CoA in the cytosol. Acetyl-CoA C-acetyltransferase (EC 2.3.1.9, 2.3.1.16), encoded by G_PA14_63250 or G_PA14_38630 or G_PA14_31530. Rhea 21036, 21037; KEGG R00238; MetaNetX MNXR95194.
- Acetyl-CoA + Butanoyl-CoA <-> CoA + 3-Oxohexanoyl-CoA in the cytosol. Acetyl-CoA C-acyltransferase (butanoyl-CoA) (r) (EC 2.3.1.16, 2.3.1.9), encoded by G_PA14_63250 or G_PA14_25090 or G_PA14_31530. Rhea 31111, 31112; KEGG R01177; MetaNetX MNXR95196.
- Acetyl-CoA + Hexanoyl-CoA (n-C6:0CoA) <-> CoA + 3-Oxooctanoyl-CoA in the cytosol. Acetyl-CoA C-acyltransferase (hexanoyl-CoA) (r) (EC 2.3.1.9, 2.3.1.16), encoded by G_PA14_25090. MetaNetX MNXR95197.
- Acetyl-CoA + Octanoyl-CoA (n-C8:0CoA) <-> CoA + 3-Oxodecanoyl-CoA in the cytosol. Acetyl-CoA C-acyltransferase (octanoyl-CoA) (r) (EC 2.3.1.16, 2.3.1.9), encoded by G_PA14_25090. Rhea 31087, 31088; KEGG R03778; MetaNetX MNXR95198.
- Acetyl-CoA + Tetradecanoyl-CoA (n-C14:0CoA) <-> CoA + 3-Oxohexadecanoyl-CoA in the cytosol. Acetyl-CoA C-acyltransferase (tetradecanoyl-CoA) (r) (EC 2.3.1.155, 2.3.1.16, 2.3.1.9), encoded by G_PA14_25090. Rhea 18161, 18162; KEGG R03991; MetaNetX MNXR95203.
- ATP + Bicarbonate + Acetyl-CoA -> ADP + Phosphate + H+ + Malonyl-CoA in the cytosol. Acetyl-CoA carboxylase (EC 6.4.1.2, 6.3.4.14), encoded by G_PA14_17270 and G_PA14_64100 and G_PA14_64110 and G_PA14_23860. Rhea 11308, 11309; KEGG R00742; MetaNetX MNXR95219.
- Acyl carrier protein + Malonyl-CoA <-> CoA + Malonyl-[acyl-carrier protein] in the cytosol. Malonyl-CoA-ACP transacylase (EC 2.3.1.-, 2.3.1.0, 2.3.1.39, 2.3.1.85, 2.3.1.86), encoded by G_PA14_25670 and G_PA14_25650. KEGG R01626; MetaNetX MNXR101421.
- H+ + Malonyl-[acyl-carrier protein] + Acetyl-ACP -> CO2 + Acyl carrier protein + Acetoacetyl-ACP in the cytosol. Beta-ketoacyl-ACP synthase (EC 2.3.1.-, 2.3.1.179, 2.3.1.180, 2.3.1.41, 2.3.1.85, 2.3.1.86), encoded by G_PA14_25690 or G_PA14_43690. KEGG R04355; MetaNetX MNXR100912.
- Acyl carrier protein + Acetyl-CoA <-> CoA + Acetyl-ACP in the cytosol. Acetyl-CoA ACP transacylase (EC 2.3.1.-, 2.3.1.179, 2.3.1.180, 2.3.1.38, 2.3.1.41, 2.3.1.85, 2.3.1.86), encoded by G_PA14_25670 and G_PA14_43690. KEGG R01624; MetaNetX MNXR95376.
- H+ + Malonyl-[acyl-carrier protein] + Acetyl-CoA -> CoA + CO2 + Acetoacetyl-ACP in the cytosol. Beta-ketoacyl-ACP synthase (2) (EC 2.3.1.180, 2.3.1.207), encoded by G_PA14_21540. KEGG R10707; MetaNetX MNXR100913.
- Acetyl-CoA + Dodecanoyl-CoA (n-C12:0CoA) <-> CoA + 3-Oxotetradecanoyl-CoA in the cytosol. Acetyl-CoA C-acyltransferase (dodecanoyl-CoA) (r) (EC 2.3.1.16, 2.3.1.9), encoded by G_PA14_25090. Rhea 31091, 31092; KEGG R03858; MetaNetX MNXR95201.
- NAD+ + (S)-3-Hydroxydodecanoyl-CoA -> H+ + NADH + 3-Oxododecanoyl-CoA in the cytosol. 3-hydroxyacyl-CoA dehydrogenase (3-oxododecanoyl-CoA) (EC 1.1.1.211, 1.1.1.35, 4.2.1.17, 5.1.2.3, 5.3.3.8), encoded by G_PA14_25080. Rhea 31179, 31180; KEGG R04741; MetaNetX MNXR100546.
- CoA + 3-Oxododecanoyl-CoA -> Acetyl-CoA + Decanoyl-CoA (n-C10:0CoA) in the cytosol. Acetyl-CoA C-acyltransferase (decanoyl-CoA) (r) (EC 2.3.1.9, 2.3.1.16), encoded by G_PA14_25090. MetaNetX MNXR95199.
- NAD+ + (S)-3-Hydroxybutanoyl-CoA -> H+ + NADH + Acetoacetyl-CoA in the cytosol. 3-hydroxyacyl-CoA dehydrogenase (acetoacetyl-CoA) (EC 1.1.1.35, 4.2.1.17, 5.1.2.3, 5.3.3.8), encoded by G_PA14_25080. Rhea 30799, 30800; KEGG R01975; MetaNetX MNXR100541.
- NAD+ + (S)-3-Hydroxyhexanoyl-CoA -> H+ + NADH + 3-Oxohexanoyl-CoA in the cytosol. 3-hydroxyacyl-CoA dehydrogenase (3-oxohexanoyl-CoA) (EC 1.1.1.211, 1.1.1.35, 4.2.1.17, 5.1.2.3, 5.3.3.8), encoded by G_PA14_25080. Rhea 31143, 31144; KEGG R04748; MetaNetX MNXR100543.
- NAD+ + (S)-3-Hydroxyoctanoyl-CoA -> H+ + NADH + 3-Oxooctanoyl-CoA in the cytosol. 3-hydroxyacyl-CoA dehydrogenase (3-oxooctanoyl-CoA) (EC 1.1.1.211, 1.1.1.35, 4.2.1.17, 5.1.2.3, 5.3.3.8), encoded by G_PA14_25080. Rhea 31195, 31196; KEGG R04745; MetaNetX MNXR100544.
- NAD+ + (S)-3-Hydroxydecanoyl-CoA -> H+ + NADH + 3-Oxodecanoyl-CoA in the cytosol. 3-hydroxyacyl-CoA dehydrogenase (3-oxodecanoyl-CoA) (EC 1.1.1.211, 1.1.1.35, 4.2.1.17, 5.1.2.3, 5.3.3.8), encoded by G_PA14_25080. Rhea 31187, 31188; KEGG R04743; MetaNetX MNXR100545.
- NAD+ + (S)-3-Hydroxytetradecanoyl-CoA -> H+ + NADH + 3-Oxotetradecanoyl-CoA in the cytosol. 3-hydroxyacyl-CoA dehydrogenase (3-oxotetradecanoyl-CoA) (EC 1.1.1.211, 1.1.1.35, 4.2.1.17, 5.1.2.3, 5.3.3.8), encoded by G_PA14_25080. Rhea 31167, 31168; KEGG R04739; MetaNetX MNXR100547.
- NAD+ + (S)-3-Hydroxyhexadecanoyl-CoA -> H+ + NADH + 3-Oxohexadecanoyl-CoA in the cytosol. 3-hydroxyacyl-CoA dehydrogenase (3-oxohexadecanoyl-CoA) (EC 1.1.1.211, 1.1.1.35, 4.2.1.17, 5.1.2.3, 5.3.3.8), encoded by G_PA14_25080. Rhea 31159, 31160; KEGG R04737; MetaNetX MNXR100548.